SRR9205827.asm1 (Gibbons-Lab/2021_microbiome_course_data): Anaplerotic Reactions
Organism: an organism or community that the file does not name
5 reactions and 5 genes.
The model file names no subsystems; reactions are grouped by the subsystem or pathway that their identifiers have in BiGG, VMH, KEGG or MetaCyc, so a group may be only a fragment of its pathway.

1. Malic enzyme (NAD), EC 1.1.1.38, 1.1.1.39
   L-Malate + Nicotinamide adenine dinucleotide -> CO2 + Nicotinamide adenine dinucleotide - reduced + Pyruvate  (cytosol)
   Genes: k141_36_77

2. Malic enzyme (NADP), EC 1.1.1.40
   L-Malate + Nicotinamide adenine dinucleotide phosphate -> CO2 + Nicotinamide adenine dinucleotide phosphate - reduced + Pyruvate  (cytosol)
   Genes: k141_36_77

3. Inorganic diphosphatase, EC 3.6.1.1
   H2O + Diphosphate -> H+ + 2 Phosphate  (cytosol)
   Genes: k141_107_123 or k141_68_102 or k141_72_75

4. Inorganic triphosphatase, EC 3.6.1.25
   H2O + Inorganic triphosphate -> H+ + Phosphate + Diphosphate  (cytosol)
   Genes: k141_107_123

5. Phosphoenolpyruvate carboxykinase, EC 4.1.1.49
   ATP + Oxaloacetate -> ADP + CO2 + Phosphoenolpyruvate  (cytosol)
   Genes: k141_4_325

Genes: k141_36_77, k141_107_123, k141_68_102, k141_72_75, k141_4_325